Cecum.out.p_ctg.gfa.seq.fa.len.linear.fa.bin.684 (ParkinsonLab/ChickenGIT_modeling): dimethyl sulfide biosynthesis from methionine
Organism: an organism or community that the file does not name
4 reactions and 1 gene.

1. L-methionine methanethiol-lyase (deaminating;2-oxobutanoate-forming) (rxn00456_c0), EC 4.4.1.11
   H2O + L-Methionine → NH3 + MTTL + 2-Oxobutyrate  (cytosol)
   Genes: sequence_3_116971_115937
   KEGG R00654; MetaNetX MNXR101474

2. Selenomethionine methanethiol-lyase (deaminating) (rxn03263_c0), EC 4.4.1.11
   H2O + Selenomethionine ⇌ NH3 + 2-Oxobutyrate + Methaneselenol  (cytosol)
   Genes: sequence_3_116971_115937
   KEGG R04770; MetaNetX MNXR109104

3. L-methionine methanethiol-lyase (rxn14359_c0), EC 4.4.1.11
   L-Methionine ⇌ MTTL + 2-Aminobut-2-enoate  (cytosol)
   Genes: sequence_3_116971_115937
   KEGG R08635; MetaNetX MNXR112155

4. 2-Aminobut-2-enoate aminohydrolase (spontaneous) (rxn14167_c0), EC 4.4.1.11
   H2O + 2-Aminobut-2-enoate → NH3 + 2-Oxobutyrate  (cytosol)
   Genes: sequence_3_116971_115937
   KEGG R08637; MetaNetX MNXR112157